Peptidoglycan biosynthesis in an organism or community that the file does not name
Subsystem of iCTB272 (ssbio/c_trachomatis), a genome-scale metabolic model of an organism or community that the file does not name. It holds 5 reactions and 2 genes.
The model file names no subsystems; reactions are grouped by the subsystem or pathway that their identifiers have in BiGG, VMH, KEGG or MetaCyc, so a group may be only a fragment of its pathway.

1. UDP-N-acetylmuramoyl-L-alanyl-D-glutamyl-L-lysine:alanyl-D-alanine (rxn03141_c0), EC 6.3.2.10
   ATP + Ala-Ala + UDP-N-acetylmuramoyl-L-alanyl-gamma-D-glutamyl-L-lysine → ADP + Phosphate + H+ + UDPMurAc(oyl-L-Ala-D-gamma-Glu-L-Lys-D-Ala-D-Ala)  (cytosol)
   Genes: CTL0125

2. UDPMurAc(oyl-L-Ala-D-gamma-Glu-L-Lys-D-Ala-D-Ala):undecaprenyl-phosphate phospho-N-acetylmuramoyl-pentapeptide-transferase (rxn03903_c0), EC 2.7.8.13
   Undecaprenylphosphate + UDPMurAc(oyl-L-Ala-D-gamma-Glu-L-Lys-D-Ala-D-Ala) ⇌ UMP + MurAc(oyl-L-Ala-D-gamma-Glu-L-Lys-D-Ala-D-Ala)-diphospho- undecaprenol  (cytosol)
   Genes: CTL0126

3. UDP-N-acetylmuramoyl-L-alanyl-gamma-D-glutamyl-meso-2,6-diaminopimeloyl-D-alanyl-D-alanine:undecaprenyl-phosphate phospho-N-acetylmuramoyl-pentapeptide-transferase (rxn03904_c0), EC 2.7.8.13
   Undecaprenylphosphate + UDP-N-acetylmuramoyl-L-alanyl-D-glutamyl-6-carboxy-L-lysyl-D-alanyl- D-alanine ⇌ UMP + Undecaprenyl-diphospho-N-acetylmuramoyl-L-alanyl-D-glutamyl-meso-2-6-diaminopimeloyl-D-alanyl-D-alanine  (cytosol)
   Genes: CTL0126

4. UDP-N-acetyl-D-glucosamine:undecaprenyl-diphospho-N-acetylmuramoyl-L-alanyl-gamma-D-glutamyl-meso-2,6-diaminopimeloyl-D-alanyl-D-alanine 4-beta-N-acetylglucosaminlytransferase (rxn03408_c0), EC 2.4.1.227
   UDP-N-acetylglucosamine + Undecaprenyl-diphospho-N-acetylmuramoyl-L-alanyl-D-glutamyl-meso-2-6-diaminopimeloyl-D-alanyl-D-alanine → UDP + Undecaprenyl-diphospho-N-acetylmuramoyl--N-acetylglucosamine-L-ala-D-glu-meso-2-6-diaminopimeloyl-D-ala-D-ala  (cytosol)

5. Undecaprenyl-diphosphate phosphohydrolase (rxn03901_c0), EC 3.6.1.27
   H2O + Bactoprenyl diphosphate → Phosphate + 2 H+ + Undecaprenylphosphate  (cytosol)

Genes: CTL0126, CTL0125